A KEGG organism pathway
Organism: Prochlorococcus sp. MIT 0801 (Prokaryotes > Bacteria > Cyanobacteriota > Prochlorococcus)
Derived from the reference map by orthology, which does not show that the pathway is active here.

Reaction sequence 1:
1. Pyruvate => (S)-2-Acetolactate. (S)-2-Acetolactate + CO2 <=> 2 Pyruvate (R00226, EC 2.2.1.6). Catalysed by acetolactate synthase I/II/III large subunit: EW15_0624; acetolactate synthase I/III small subunit: EW15_1663.
2. (S)-2-Acetolactate <=> 3-Hydroxy-3-methyl-2-oxobutanoic acid (R05071, EC 1.1.1.86). Catalysed by ketol-acid reductoisomerase: EW15_1793.
3. 3-Hydroxy-3-methyl-2-oxobutanoic acid => (R)-2,3-Dihydroxy-3-methylbutanoate. (R)-2,3-Dihydroxy-3-methylbutanoate + NADP+ <=> 3-Hydroxy-3-methyl-2-oxobutanoic acid + NADPH + H+ (R04440, EC 1.1.1.86). Catalysed by ketol-acid reductoisomerase: EW15_1793.
- Alternative to steps 2-3: (S)-2-Acetolactate => (R)-2,3-Dihydroxy-3-methylbutanoate. (R)-2,3-Dihydroxy-3-methylbutanoate + NADP+ <=> (S)-2-Acetolactate + NADPH + H+ (R04439, EC 1.1.1.86). Catalysed by ketol-acid reductoisomerase: EW15_1793.
4. (R)-2,3-Dihydroxy-3-methylbutanoate => 3-Methyl-2-oxobutanoic acid. (R)-2,3-Dihydroxy-3-methylbutanoate <=> 3-Methyl-2-oxobutanoic acid + H2O (R04441, EC 4.2.1.9). Catalysed by dihydroxy-acid dehydratase: EW15_0862.
5. 3-Methyl-2-oxobutanoic acid <=> L-Valine. L-Valine + 2-Oxoglutarate <=> 3-Methyl-2-oxobutanoic acid + L-Glutamate (R01214, EC 2.6.1.42). Catalysed by branched-chain amino acid aminotransferase: EW15_1021, EW15_2252.
6. New starting compound: 2-Oxobutanoate => (S)-2-Aceto-2-hydroxybutanoate. Pyruvate + 2-Oxobutanoate <=> (S)-2-Aceto-2-hydroxybutanoate + CO2 (R08648, EC 2.2.1.6). Catalysed by acetolactate synthase I/II/III large subunit: EW15_0624; acetolactate synthase I/III small subunit: EW15_1663.
7. (S)-2-Aceto-2-hydroxybutanoate <=> (R)-3-Hydroxy-3-methyl-2-oxopentanoate (R05069, EC 1.1.1.86). Catalysed by ketol-acid reductoisomerase: EW15_1793.
8. (R)-3-Hydroxy-3-methyl-2-oxopentanoate => (R)-2,3-Dihydroxy-3-methylpentanoate. (R)-2,3-Dihydroxy-3-methylpentanoate + NADP+ <=> (R)-3-Hydroxy-3-methyl-2-oxopentanoate + NADPH + H+ (R05068, EC 1.1.1.86). Catalysed by ketol-acid reductoisomerase: EW15_1793.
9. (R)-2,3-Dihydroxy-3-methylpentanoate => (S)-3-Methyl-2-oxopentanoic acid. (R)-2,3-Dihydroxy-3-methylpentanoate <=> (S)-3-Methyl-2-oxopentanoic acid + H2O (R05070, EC 4.2.1.9). Catalysed by dihydroxy-acid dehydratase: EW15_0862.
10. (S)-3-Methyl-2-oxopentanoic acid <=> L-Isoleucine. L-Isoleucine + 2-Oxoglutarate <=> (S)-3-Methyl-2-oxopentanoic acid + L-Glutamate (R02199, EC 2.6.1.42). Catalysed by branched-chain amino acid aminotransferase: EW15_1021, EW15_2252.

Reaction sequence 2:
1. Oxaloacetate + Acetyl-CoA => Citrate. Citrate + CoA <=> Acetyl-CoA + H2O + Oxaloacetate (R00351, EC 2.3.3.5). Catalysed by 2-methylcitrate synthase: EW15_0249.
2. Citrate => Isocitrate. Citrate <=> cis-Aconitate + H2O (R01325, EC 4.2.1.3). Catalysed by aconitate hydratase 2 / 2-methylisocitrate dehydratase: EW15_2267. Then: Isocitrate <=> cis-Aconitate + H2O (R01900, EC 4.2.1.3). Catalysed by aconitate hydratase 2 / 2-methylisocitrate dehydratase: EW15_2267. Alternatively: Citrate <=> Isocitrate (R01324, EC 4.2.1.3). Catalysed by aconitate hydratase 2 / 2-methylisocitrate dehydratase: EW15_2267.
3. Isocitrate => 2-Oxoglutarate. Isocitrate + NADP+ <=> Oxalosuccinate + NADPH + H+ (R01899, EC 1.1.1.42). Catalysed by isocitrate dehydrogenase: EW15_2116. Then: Oxalosuccinate <=> 2-Oxoglutarate + CO2 (R00268, EC 1.1.1.42). Catalysed by isocitrate dehydrogenase: EW15_2116. Alternatively: Isocitrate + NADP+ <=> 2-Oxoglutarate + CO2 + NADPH + H+ (R00267, EC 1.1.1.42). Catalysed by isocitrate dehydrogenase: EW15_2116.

Reaction sequence 3:
1. L-Glutamate => N-Acetyl-L-glutamate. Acetyl-CoA + L-Glutamate <=> CoA + N-Acetyl-L-glutamate (R00259, EC 2.3.1.1). Catalysed by glutamate N-acetyltransferase / amino-acid N-acetyltransferase: EW15_0067.
2. N-Acetyl-L-glutamate => N-Acetyl-L-glutamate 5-phosphate. ATP + N-Acetyl-L-glutamate <=> ADP + N-Acetyl-L-glutamate 5-phosphate (R02649, EC 2.7.2.8). Catalysed by acetylglutamate kinase: EW15_0597.
3. N-Acetyl-L-glutamate 5-phosphate => N-Acetyl-L-glutamate 5-semialdehyde. N-Acetyl-L-glutamate 5-semialdehyde + Orthophosphate + NADP+ <=> N-Acetyl-L-glutamate 5-phosphate + NADPH + H+ (R03443, EC 1.2.1.38). Catalysed by N-acetyl-gamma-glutamyl-phosphate reductase: EW15_1007.
4. N-Acetyl-L-glutamate 5-semialdehyde => N-Acetylornithine. N-Acetylornithine + 2-Oxoglutarate <=> N-Acetyl-L-glutamate 5-semialdehyde + L-Glutamate (R02283, EC 2.6.1.11). Catalysed by acetylornithine/N-succinyldiaminopimelate aminotransferase: EW15_1779.
5. N-Acetylornithine => L-Ornithine. N-Acetylornithine + L-Glutamate <=> L-Ornithine + N-Acetyl-L-glutamate (R02282, EC 2.3.1.35). Catalysed by glutamate N-acetyltransferase / amino-acid N-acetyltransferase: EW15_0067.

Reaction sequence 4:
1. 3-Methyl-2-oxobutanoic acid + Acetyl-CoA => alpha-Isopropylmalate. alpha-Isopropylmalate + CoA <=> Acetyl-CoA + 3-Methyl-2-oxobutanoic acid + H2O (R01213, EC 2.3.3.13). Catalysed by 2-isopropylmalate synthase: EW15_1580.
2. alpha-Isopropylmalate => (2R,3S)-3-Isopropylmalate. alpha-Isopropylmalate <=> 2-Isopropylmaleate + H2O (R03968, EC 4.2.1.33). Catalysed by 3-isopropylmalate/(R)-2-methylmalate dehydratase large subunit: EW15_0349; 3-isopropylmalate/(R)-2-methylmalate dehydratase small subunit: EW15_0348. Then: (2R,3S)-3-Isopropylmalate <=> 2-Isopropylmaleate + H2O (R04001, EC 4.2.1.33). Catalysed by 3-isopropylmalate/(R)-2-methylmalate dehydratase large subunit: EW15_0349; 3-isopropylmalate/(R)-2-methylmalate dehydratase small subunit: EW15_0348.
3. (2R,3S)-3-Isopropylmalate => 4-Methyl-2-oxopentanoate. (2R,3S)-3-Isopropylmalate + NAD+ <=> (2S)-2-Isopropyl-3-oxosuccinate + NADH + H+ (R04426, EC 1.1.1.85). Catalysed by 3-isopropylmalate dehydrogenase: EW15_0877. Then: 4-Methyl-2-oxopentanoate + CO2 <=> (2S)-2-Isopropyl-3-oxosuccinate (R01652). Non-enzymatic.

Reaction sequence 5 (genes listed for only part of it):
1. Pyruvate => (R)-2-Methylmalate. Reaction R07399. No gene is listed for this step.
2. (R)-2-Methylmalate => 2-Methylmaleate. (R)-2-Methylmalate <=> 2-Methylmaleate + H2O (R03896, EC 4.2.1.35). Catalysed by 3-isopropylmalate/(R)-2-methylmalate dehydratase large subunit: EW15_0349; 3-isopropylmalate/(R)-2-methylmalate dehydratase small subunit: EW15_0348.
3. 2-Methylmaleate => D-erythro-3-Methylmalate. 2-Methylmaleate + H2O <=> D-erythro-3-Methylmalate (R03898, EC 4.2.1.35). Catalysed by 3-isopropylmalate/(R)-2-methylmalate dehydratase large subunit: EW15_0349; 3-isopropylmalate/(R)-2-methylmalate dehydratase small subunit: EW15_0348.
4. D-erythro-3-Methylmalate => 2-Oxobutanoate. 2-Oxobutanoate + CO2 + NADH + H+ <=> D-erythro-3-Methylmalate + NAD+ (R00994, EC 1.1.1.85). Catalysed by 3-isopropylmalate dehydrogenase: EW15_0877.

Further reactions:
- L-Aspartate => 4-Phospho-L-aspartate. ATP + L-Aspartate <=> ADP + 4-Phospho-L-aspartate (R00480, EC 2.7.2.4). Catalysed by aspartate kinase: EW15_2202.
- 4-Phospho-L-aspartate => L-Aspartate 4-semialdehyde. L-Aspartate 4-semialdehyde + Orthophosphate + NADP+ <=> 4-Phospho-L-aspartate + NADPH + H+ (R02291, EC 1.2.1.11). Catalysed by aspartate-semialdehyde dehydrogenase: EW15_2208.
- Links 2-Oxoglutarate + L-Phenylalanine and L-Glutamate + Phenylpyruvate. L-Phenylalanine + 2-Oxoglutarate <=> Phenylpyruvate + L-Glutamate (R00694, EC 2.6.1.1). Catalysed by aspartate aminotransferase: EW15_0775.
- Links 2-Oxoglutarate + L-Tyrosine and L-Glutamate + 3-(4-Hydroxyphenyl)pyruvate. L-Tyrosine + 2-Oxoglutarate <=> 3-(4-Hydroxyphenyl)pyruvate + L-Glutamate (R00734, EC 2.6.1.1). Catalysed by aspartate aminotransferase: EW15_0775.
- 2-Oxoglutarate => Succinyl-CoA. 2-Oxoglutarate + CoA + NAD+ <=> Succinyl-CoA + CO2 + NADH + H+ (R08549, EC 1.2.1.105). Catalysed by dihydrolipoyl dehydrogenase: EW15_1775.
- 2-Oxoadipate => Glutaryl-CoA. 2-Oxoadipate + CoA + NAD+ <=> Glutaryl-CoA + CO2 + NADH + H+ (R01933, EC 1.2.1.-). Catalysed by dihydrolipoyl dehydrogenase: EW15_1775.
- Pyruvate => Acetyl-CoA. Pyruvate + CoA + NAD+ <=> Acetyl-CoA + CO2 + NADH + H+ (R00209, EC 1.2.1.104). Catalysed by pyruvate dehydrogenase E1 component subunit alpha: EW15_1766; pyruvate dehydrogenase E1 component subunit beta: EW15_0969; dihydrolipoyl dehydrogenase: EW15_1775; pyruvate dehydrogenase E2 component (dihydrolipoyllysine-residue acetyltransferase): EW15_0470.
- 3-Methyl-2-oxobutanoic acid => 2-Methylpropanoyl-CoA. 3-Methyl-2-oxobutanoic acid + CoA + NAD+ <=> 2-Methylpropanoyl-CoA + CO2 + NADH + H+ (R01210, EC 1.2.1.25). Catalysed by dihydrolipoyl dehydrogenase: EW15_1775.
- 2-Oxobutanoate <=> (S)-2-Aminobutanoate. (S)-2-Aminobutanoate + 2-Oxoglutarate <=> 2-Oxobutanoate + L-Glutamate (R10991, EC 2.6.1.42). Catalysed by branched-chain amino acid aminotransferase: EW15_1021, EW15_2252.
- (S)-3-Methyl-2-oxopentanoic acid => (S)-2-Methylbutanoyl-CoA. (S)-3-Methyl-2-oxopentanoic acid + CoA + NAD+ <=> (S)-2-Methylbutanoyl-CoA + CO2 + NADH + H+ (R03171, EC 1.2.1.25). Catalysed by dihydrolipoyl dehydrogenase: EW15_1775.
- Oxaloacetate <=> L-Aspartate. L-Aspartate + 2-Oxoglutarate <=> Oxaloacetate + L-Glutamate (R00355, EC 2.6.1.1). Catalysed by aspartate aminotransferase: EW15_0775.
- alpha-Isopropylmalate => (2R,3S)-3-Isopropylmalate. (2R,3S)-3-Isopropylmalate <=> alpha-Isopropylmalate (R10170, EC 4.2.1.33). Catalysed by 3-isopropylmalate/(R)-2-methylmalate dehydratase large subunit: EW15_0349; 3-isopropylmalate/(R)-2-methylmalate dehydratase small subunit: EW15_0348.
- (2R,3S)-3-Isopropylmalate => 4-Methyl-2-oxopentanoate. (2R,3S)-3-Isopropylmalate + NAD+ <=> 4-Methyl-2-oxopentanoate + CO2 + NADH + H+ (R10052, EC 1.1.1.85). Catalysed by 3-isopropylmalate dehydrogenase: EW15_0877.
- 4-Methyl-2-oxopentanoate <=> L-Leucine. L-Leucine + 2-Oxoglutarate <=> 4-Methyl-2-oxopentanoate + L-Glutamate (R01090, EC 2.6.1.42). Catalysed by branched-chain amino acid aminotransferase: EW15_1021, EW15_2252.
- 4-Methyl-2-oxopentanoate => 3-Methylbutanoyl-CoA. 4-Methyl-2-oxopentanoate + CoA + NAD+ <=> 3-Methylbutanoyl-CoA + CO2 + NADH + H+ (R01651, EC 1.2.1.25). Catalysed by dihydrolipoyl dehydrogenase: EW15_1775.
- L-Alanine <=> Pyruvate. L-Alanine + Glyoxylate <=> Pyruvate + Glycine (R00369, EC 2.6.1.44). Catalysed by alanine-glyoxylate transaminase / serine-glyoxylate transaminase / serine-pyruvate transaminase: EW15_0824.
- 2-(2'-Methylthio)ethylmalic acid <=> 3-(2'-Methylthio)ethylmalic acid (R08620, EC 4.2.1.170). Catalysed by 3-isopropylmalate/(R)-2-methylmalate dehydratase large subunit: EW15_0349.
- Links 2-Oxo-5-methylthiopentanoic acid and Homomethionine. 2-Oxo-5-methylthiopentanoic acid + L-Amino acid <=> Homomethionine + 2-Oxo acid (R08622, EC 2.6.1.-). Catalysed by branched-chain amino acid aminotransferase: EW15_1021, EW15_2252.
- 2-(3'-Methylthio)propylmalic acid <=> 3-(3'-Methylthio)propylmalic acid (R08624, EC 4.2.1.170). Catalysed by 3-isopropylmalate/(R)-2-methylmalate dehydratase large subunit: EW15_0349.
- Links 2-Oxo-6-methylthiohexanoic acid and Dihomomethionine. 2-Oxo-6-methylthiohexanoic acid + L-Amino acid <=> Dihomomethionine + 2-Oxo acid (R08626, EC 2.6.1.-). Catalysed by branched-chain amino acid aminotransferase: EW15_1021, EW15_2252.
- 2-(4'-Methylthio)butylmalic acid <=> 3-(4'-Methylthio)butylmalic acid (R08628, EC 4.2.1.170). Catalysed by 3-isopropylmalate/(R)-2-methylmalate dehydratase large subunit: EW15_0349.
- 2-(5'-Methylthio)pentylmalic acid <=> 3-(5'-Methylthio)pentylmalic acid (R08634, EC 4.2.1.170). Catalysed by 3-isopropylmalate/(R)-2-methylmalate dehydratase large subunit: EW15_0349.
- 2-(6'-Methylthio)hexylmalic acid <=> 3-(6'-Methylthio)hexylmalic acid (R08641, EC 4.2.1.170). Catalysed by 3-isopropylmalate/(R)-2-methylmalate dehydratase large subunit: EW15_0349.
- 2-(7'-Methylthio)heptylmalic acid <=> 3-(7'-Methylthio)heptylmalic acid (R08645, EC 4.2.1.170). Catalysed by 3-isopropylmalate/(R)-2-methylmalate dehydratase large subunit: EW15_0349.

This pathway is 2-Oxocarboxylic acid metabolism - Prochlorococcus sp. MIT 0801.
KEGG pathway prm01210
Class: Pathway map

Modules complete in this genome:
- Valine/isoleucine biosynthesis, pyruvate => valine / 2-oxobutanoate => isoleucine (M00019)
- Ornithine biosynthesis, glutamate => ornithine (M00028)
- Citrate cycle, first carbon oxidation, oxaloacetate => 2-oxoglutarate (M00010)
- Leucine biosynthesis, 2-oxoisovalerate => 2-oxoisocaproate (M00432)
- Pyruvate oxidation, pyruvate => acetyl-CoA (M00307)
